One subsystem of Lactobacillus_plantarum_WCFS1_SEED_model (yw595/SEED), a genome-scale metabolic model of Lactiplantibacillus plantarum WCFS1: 6 reactions and 5 genes.

1. Acetyl-CoA:D-glucosamine-1-phosphate N-acetyltransferase, EC 2.3.1.4
   Acetyl-CoA + D-Glucosamine1-phosphate -> CoA + H+ + N-Acetyl-D-glucosamine1-phosphate  (cytosol)
   Genes: peg.391

2. UTP:N-acetyl-alpha-D-glucosamine-1-phosphate uridylyltransferase, EC 2.7.7.23
   UTP + N-Acetyl-D-glucosamine1-phosphate <-> PPi + UDP-N-acetylglucosamine  (cytosol)
   Genes: peg.391

3. UDP-N-acetyl-D-glucosamine 2-epimerase, EC 5.1.3.14
   UDP-N-acetylglucosamine <-> UDP-N-acetyl-D-mannosamine  (cytosol)
   Genes: peg.973

4. N-Acetyl-D-glucosamine 6-phosphate 2-epimerase, EC 5.1.3.9
   N-Acetyl-D-glucosamine 6-phosphate <-> N-Acetylmannosamine 6-phosphate  (cytosol)
   Genes: peg.2906

5. N-Acetylneuraminate pyruvate-lyase, EC 2.7.1.59, 4.1.3.3, 4.2.1.66
   Neu5Ac <-> Pyruvate + N-Acetyl-D-mannosamine  (cytosol)
   Genes: peg.2903

6. D-Glucosamine 1-phosphate 1,6-phosphomutase, EC 5.4.2.2
   D-Glucosamine1-phosphate <-> D-Glucosamine phosphate  (cytosol)
   Genes: peg.696

Subsystem: Sialic Acid Metabolism